Transport in Campylobacter gracilis
Subsystem of 824.5 (emmamglass/Bacterial_Pathogens_GENRE_Database), a genome-scale metabolic model of Campylobacter gracilis. It holds 39 reactions.
The model file names no subsystems; reactions are grouped by the subsystem or pathway that their identifiers have in BiGG, VMH, KEGG or MetaCyc, so a group may be only a fragment of its pathway.

- Sulfite [extracellular] + 3 methymenaquinol 7 [extracellular] <-> 3 methylmenaquinone 7 [cytosol] + 3 H2O [cytosol] + H2S [cytosol]. Sulfite Reductase (methylmenaquinone), no gene assigned.
- 2 Co3+ [extracellular] + methymenaquinol 7 [extracellular] <-> 2 H+ [cytosol] + 2 Co2+ [cytosol] + methylmenaquinone 7 [cytosol]. Co(III) Reductase: S. oneidensis, no gene assigned.
- H+ [extracellular] + Co2+ [extracellular] <-> H+ [cytosol] + Co2+ [cytosol]. cobalt (Co+2) transport out via proton antiport (periplasm), no gene assigned.
- Phosphate [extracellular] <-> ATP [cytosol] + ADP [cytosol] + Phosphate [cytosol]. ADP:ATP exchange, no gene assigned.
- H+ [extracellular] + 2 Cl- [extracellular] <-> 2 Cl- [cytosol] + H+ [cytosol]. Chloride/Proton Antiport, no gene assigned.
- H+ [extracellular] <-> NADH [cytosol] + H+ [cytosol]. Nadh Transport, Glyoxysome, no gene assigned.
- CoproporphyrinogenIII [extracellular] <-> CoproporphyrinogenIII [cytosol]. -, no gene assigned.
- 2 L-Histidine [extracellular] + 2 H+ [extracellular] <-> 2 H+ [cytosol] + 2 L-Histidine [cytosol]. Cotransport of L-histidine and H+, no gene assigned.
- Mn2+ [extracellular] + H+ [extracellular] <-> Mn2+ [cytosol] + H+ [cytosol]. manganese transport in via proton symport (EC 2.A.55.-.-), no gene assigned.
- hexacosanoate [extracellular] <-> hexacosanoate [cytosol]. fatty acid peroxisomal transport, no gene assigned.
- Ca2+ [extracellular] + Na+ [extracellular] <-> Ca2+ [cytosol] + Na+ [cytosol]. calcium / sodium antiporter (1:1), no gene assigned.
- Dethiobiotin [extracellular] <-> Dethiobiotin [cytosol]. Transport of dethiobiotin, mitochondrial, no gene assigned.
- Episterol [extracellular] <-> Episterol [cytosol]. ATP-dependent permease AUS1, no gene assigned.
- 2 H+ [extracellular] + Mg [extracellular] <-> 2 H+ [cytosol] + Mg [cytosol]. magnesium (Mg+2) transport in/out via proton antiport (periplasm), no gene assigned.
- TPP [extracellular] <-> TPP [cytosol]. Thiamine Diphosphate Transport (Plastidial Membrane), no gene assigned.
- 2 H+ [extracellular] + K+ [extracellular] <-> 2 H+ [cytosol] + K+ [cytosol]. electrogenic potassium:proton antiport, no gene assigned.
- 3 ADP [cytosol] + 3 Phosphate [extracellular] + 14 H+ [extracellular] <-> 3 H2O [cytosol] + 3 ATP [cytosol] + 11 H+ [cytosol]. Light_rxn_2, no gene assigned.
- L-met-L-ala [extracellular] <-> L-met-L-ala [cytosol]. Dipeptide transport (met-ala), no gene assigned.
- 4MOP [extracellular] <-> 4MOP [cytosol]. Transport of 4-methyl-2-oxopentanoate, mitochondrial, no gene assigned.
- Phosphatidylethanolamine [extracellular] <-> Phosphatidylethanolamine [cytosol]. phosphatidylethanolamine mitochondrial transport, yeast-specific, no gene assigned.
- L-Tryptophan [extracellular] + H+ [extracellular] <-> L-Tryptophan [cytosol] + H+ [cytosol]. Trans-Rxnbwi-115637.Ce.Maizeexp.Trp_Trp (EC 2.A.3.1.-), no gene assigned.
- 2 L-Methionine [extracellular] + 2 H+ [extracellular] <-> 2 L-Methionine [cytosol] + 2 H+ [cytosol]. Cotransport of L-methionine and H+, no gene assigned.
- 2 L-Phenylalanine [extracellular] + 2 H+ [extracellular] <-> 2 L-Phenylalanine [cytosol] + 2 H+ [cytosol]. Cotransport of L-phenylalanine and H+, no gene assigned.
- 2 H+ [extracellular] + 2 L-Cysteine [extracellular] <-> 2 H+ [cytosol] + 2 L-Cysteine [cytosol]. Cotransport of L-cysteine and H+, no gene assigned.
- H+ [extracellular] + L-Threonine [extracellular] <-> H+ [cytosol] + L-Threonine [cytosol]. Trans-Rxnbwi-115637.Ce.Maizeexp.Thr_Thr, no gene assigned.
- D-Glucose [extracellular] + Phosphoenolpyruvate [cytosol] -> Pyruvate [cytosol] + D-glucose-6-phosphate [cytosol]. D-glucose transport via PEP:Pyr PTS (periplasm), no gene assigned.
- Campesterol [extracellular] <-> Campesterol [cytosol]. -, no gene assigned.
- H+ [extracellular] + L-Asparagine [extracellular] <-> H+ [cytosol] + L-Asparagine [cytosol]. Trans-Rxnbwi-115637.Ce.Maizeexp.Asn_Asn, no gene assigned.
- L-Arginine [extracellular] + L-Glutamine [extracellular] <-> L-Arginine [cytosol] + L-Glutamine [cytosol]. sodium independent glutamine/arginine exchange, no gene assigned.
- H+ [extracellular] + L-Isoleucine [extracellular] <-> H+ [cytosol] + L-Isoleucine [cytosol]. Trans-Rxnbwi-115637.Ce.Maizeexp.Ile_Ile, no gene assigned.
- 2 Glycine [extracellular] + 2 H+ [extracellular] <-> 2 Glycine [cytosol] + 2 H+ [cytosol]. Cotransport of L-glycine and H+, no gene assigned.
- L-Valine [extracellular] <-> L-Valine [cytosol]. Trans-Rxnbwi-115362.Ce.Maizeexp.Val_Val, no gene assigned.
- 2 L-Alanine [extracellular] + 2 H+ [extracellular] <-> 2 L-Alanine [cytosol] + 2 H+ [cytosol]. Cotransport of L-alanine and H+, no gene assigned.
- 2 H+ [extracellular] + 2 L-Leucine [extracellular] <-> 2 H+ [cytosol] + 2 L-Leucine [cytosol]. Cotransport of L-leucine and H+, no gene assigned.
- L-Tyrosine [extracellular] <-> L-Tyrosine [cytosol]. L-tyrosine transport via diffusion (extracellular to periplasm), no gene assigned.
- 2 L-Serine [extracellular] + 2 H+ [extracellular] <-> 2 L-Serine [cytosol] + 2 H+ [cytosol]. Cotransport of L-serine and H+, no gene assigned.
- L-Lysine [extracellular] <-> L-Lysine [cytosol]. L-lysine transport via diffusion (extracellular to periplasm), no gene assigned.
- L-Glutamate [extracellular] + L-Aspartate [extracellular] <-> L-Glutamate [cytosol] + L-Aspartate [cytosol]. aspartate-glutamate peroxisomal shuttle, no gene assigned.
- L-Proline [extracellular] <-> L-Proline [cytosol]. L-proline transport via diffusion (extracellular to periplasm), no gene assigned.